# Metabolic pathways - Shewanella litorisediminis (part 8 of 8)
KEGG pathway slit01100
Organism: Shewanella litorisediminis (Prokaryotes > Bacteria > other Gammaproteobacteria > Shewanella)
Derived from the reference map by orthology, which does not show that the pathway is active here.

## Further reactions
  Globotriaosylceramide <=> Globoside. H2O + Globoside <=> N-Acetyl-D-galactosamine + Globotriaosylceramide (R05963, EC 3.2.1.52). Catalysed by hexosaminidase: JQC75_04490.
  GM3 <=> GM2. GM2 + H2O <=> GM3 + N-Acetyl-D-galactosamine (R06004, EC 3.2.1.52). Catalysed by hexosaminidase: JQC75_04490.
  CDP-diacylglycerol <=> Phosphatidylglycerophosphate. CDP-diacylglycerol + sn-Glycerol 3-phosphate <=> CMP + Phosphatidylglycerophosphate (R01801, EC 2.7.8.5). Catalysed by CDP-diacylglycerol---glycerol-3-phosphate 3-phosphatidyltransferase: pgsA (JQC75_07985).
  Phosphatidylglycerophosphate <=> Phosphatidylglycerol. Phosphatidylglycerophosphate + H2O <=> Phosphatidylglycerol + Orthophosphate (R02029, EC 3.1.3.27). Catalysed by phosphatidylglycerophosphatase A: JQC75_04920; phosphatidylglycerophosphatase B: JQC75_16825.
  Cardiolipin <=> Phosphatidylglycerol. Phosphatidylglycerol + Phosphatidylethanolamine <=> Cardiolipin + Ethanolamine (R11062, EC 2.7.8.-). Catalysed by cardiolipin synthase C: JQC75_11285.
  D-Glucose 6-phosphate <=> D-Fructose 6-phosphate (R00771, EC 5.3.1.9). Catalysed by glucose-6-phosphate isomerase: pgi.
  Lactosylceramide sulfate <=> Gangliotriaosylceramide-II3 sulfate. Gangliotriaosylceramide-II3 sulfate + H2O <=> Lactosylceramide sulfate + N-Acetyl-D-galactosamine (R12963, EC 3.2.1.52). Catalysed by hexosaminidase: JQC75_04490.
  Glutathione <=> Cys-Gly. Glutathione + H2O <=> Cys-Gly + L-Glutamate (R00494, EC 3.4.19.13). Catalysed by gamma-glutamyltranspeptidase / glutathione hydrolase: ggt (JQC75_03110), ggt (JQC75_07740).
  Cys-Gly <=> Glycine + L-Cysteine. Cys-Gly + H2O <=> L-Cysteine + Glycine (R00899, EC 3.4.11.1, 3.4.11.2, 3.4.11.23, 3.4.13.-). Catalysed by leucyl aminopeptidase: JQC75_02860, pepA (JQC75_03740), JQC75_13060; aminopeptidase N: pepN (JQC75_07840), pepN (JQC75_15030); dipeptidase D: JQC75_07730, JQC75_13065; PepB aminopeptidase: pepB (JQC75_03685).
  Glutathione <=> (5-L-Glutamyl)-L-amino acid. Glutathione + L-Amino acid <=> Cys-Gly + (5-L-Glutamyl)-L-amino acid (R01262, EC 2.3.2.2). Catalysed by gamma-glutamyltranspeptidase / glutathione hydrolase: ggt.
  Glutathione <=> R-S-Glutathione. RX + Glutathione <=> Halide + R-S-Glutathione (R03522, EC 2.5.1.18). Catalysed by glutathione S-transferase: JQC75_03085, JQC75_03180, JQC75_08940, JQC75_13015, JQC75_18250; prostaglandin-H2 D-isomerase / glutathione transferase: JQC75_01870.
  R-S-Glutathione <=> R-S-Cysteinylglycine. R-S-Glutathione + H2O <=> R-S-Cysteinylglycine + L-Glutamate (R03916, EC 2.3.2.2). Catalysed by gamma-glutamyltranspeptidase / glutathione hydrolase: ggt.
  R-S-Cysteinylglycine <=> S-Substituted L-cysteine. R-S-Cysteinylglycine + H2O <=> S-Substituted L-cysteine + Glycine (R04951, EC 3.4.11.1, 3.4.11.2, 3.4.11.23, 3.4.13.-). Catalysed by leucyl aminopeptidase: JQC75_02860, pepA, JQC75_13060; aminopeptidase N: pepN; dipeptidase D: JQC75_07730, JQC75_13065; PepB aminopeptidase: pepB.
  Glutathione disulfide <=> Glutathione. 2 Glutathione + NADP+ <=> Glutathione disulfide + NADPH + H+ (R00115, EC 1.8.1.7). Catalysed by glutathione reductase (NADPH): gorA (JQC75_18225).
  Glutathione disulfide <=> Glutathione. Hydrogen peroxide + 2 Glutathione <=> Glutathione disulfide + 2 H2O (R00274, EC 1.11.1.9). Catalysed by glutathione peroxidase: JQC75_05240, JQC75_12835.
  Glutathione disulfide <=> Glutathione. 2 Glutathione + ROOH <=> Glutathione disulfide + H2O + ROH (R12578, EC 1.11.1.27). Catalysed by glutaredoxin/glutathione-dependent peroxiredoxin: JQC75_18075.
  Nitroalkane <=> Nitrite. Ethylnitronate + Oxygen + Reduced FMN <=> Acetaldehyde + Nitrite + FMN + H2O (R00025, EC 1.13.12.16). Catalysed by nitronate monooxygenase: JQC75_14165.
  Peptide <=> L-Proline. Peptide + H2O <=> L-Proline + Peptide (R00135, EC 3.4.11.5). Catalysed by proline iminopeptidase: JQC75_17500.
  4-Hydroxy-2-oxoglutarate <=> Glyoxylate. 4-Hydroxy-2-oxoglutarate <=> Pyruvate + Glyoxylate (R00470, EC 4.1.3.42). Catalysed by 2-dehydro-3-deoxyphosphogluconate aldolase / (4S)-4-hydroxy-2-oxoglutarate aldolase: JQC75_09140.
  L-Asparagine <=> L-Aspartate. L-Asparagine + H2O <=> L-Aspartate + Ammonia (R00485, EC 3.5.1.1). Catalysed by L-asparaginase: ansA (JQC75_08585); L-asparaginase / beta-aspartyl-peptidase: JQC75_08040.
  L-Asparagine <=> L-Aspartate. ATP + L-Aspartate + L-Glutamine + H2O <=> AMP + Diphosphate + L-Asparagine + L-Glutamate (R00578, EC 6.3.5.4). Catalysed by asparagine synthase (glutamine-hydrolysing): asnB (JQC75_10780).
  ITP <=> IDP. ITP + H2O <=> IDP + Orthophosphate (R00719, EC 3.6.1.73). Catalysed by inosine/xanthosine triphosphatase: yjjX (JQC75_14365).
  ITP <=> IMP. ITP + H2O <=> IMP + Diphosphate (R00720, EC 3.6.1.66). Catalysed by XTP/dITP diphosphohydrolase: rdgB; nucleoside triphosphate diphosphatase: mazG.
  ITP <=> IDP. ATP + IDP <=> ADP + ITP (R00722, EC 2.7.4.6). Catalysed by nucleoside-diphosphate kinase: ndk.
  Ethanol <=> Acetaldehyde. Ethanol + NAD+ <=> Acetaldehyde + NADH + H+ (R00754, EC 1.1.1.1). Catalysed by S-(hydroxymethyl)glutathione dehydrogenase / alcohol dehydrogenase: JQC75_18825; acetaldehyde dehydrogenase / alcohol dehydrogenase: adhE; alcohol dehydrogenase: yiaY.
  ADP-ribose <=> D-Ribose 5-phosphate. ADP-ribose + H2O <=> AMP + D-Ribose 5-phosphate (R01054, EC 3.6.1.13, 3.6.1.-). Catalysed by ADP-ribose diphosphatase: nudF (JQC75_15670); ADP compounds hydrolase: nudE (JQC75_00820).
  Butanal <=> Butanoyl-CoA. Butanal + CoA + NAD+ <=> Butanoyl-CoA + NADH + H+ (R01172, EC 1.2.1.10). Catalysed by acetaldehyde dehydrogenase / alcohol dehydrogenase: adhE.
  Cob(I)alamin <=> Cobamide coenzyme. ATP + Cob(I)alamin <=> Triphosphate + Cobamide coenzyme (R01492, EC 2.5.1.17). Catalysed by cob(I)alamin adenosyltransferase: cobO.
  Deoxycytidine <=> dCMP. dCMP + H2O <=> Deoxycytidine + Orthophosphate (R01664, EC 3.1.3.5, 3.1.3.89, 3.1.3.-). Catalysed by 5'-nucleotidase: JQC75_12225; 5'-nucleotidase: JQC75_10770; 5'/3'-nucleotidase: surE; 5'-deoxynucleotidase: yfbR; pyrimidine 5'-nucleotidase: yjjG; 5'-nucleotidase / UDP-sugar diphosphatase: JQC75_10335.
  Pyridoxal <=> Pyridoxamine. Pyridoxamine + H2O + Oxygen <=> Pyridoxal + Ammonia + Hydrogen peroxide (R01710, EC 1.4.3.5). Catalysed by pyridoxamine 5'-phosphate oxidase: pdxH.
  Pyridoxal <=> Pyridoxine. Pyridoxine + Oxygen <=> Pyridoxal + Hydrogen peroxide (R01711, EC 1.4.3.5). Catalysed by pyridoxamine 5'-phosphate oxidase: pdxH.
  (R)-S-Lactoylglutathione <=> (R)-Lactate. (R)-S-Lactoylglutathione + H2O <=> Glutathione + (R)-Lactate (R01736, EC 3.1.2.6). Catalysed by hydroxyacylglutathione hydrolase: gloB (JQC75_09640), JQC75_10980.
  O-Acetyl-L-homoserine <=> L-Homoserine. Acetyl-CoA + L-Homoserine <=> CoA + O-Acetyl-L-homoserine (R01776, EC 2.3.1.31). Catalysed by homoserine O-succinyltransferase/O-acetyltransferase: metA.
  D-Glucosamine <=> D-Glucosamine 6-phosphate. ATP + D-Glucosamine <=> ADP + D-Glucosamine 6-phosphate (R01961, EC 2.7.1.8). Catalysed by glucosamine kinase: JQC75_04495.
  O-Acetyl-L-homoserine <=> L-Homocysteine. O-Acetyl-L-homoserine + Thiosulfate + Thioredoxin + H+ <=> L-Homocysteine + Sulfite + Thioredoxin disulfide + Acetate (R02026). Catalysed by cystathionine gamma-synthase: metB.
  Mannitol <=> D-Mannitol 1-phosphate. D-Mannitol 1-phosphate + H2O <=> Mannitol + Orthophosphate (R02167, EC 3.1.3.22). Catalysed by mannitol-1-/sugar-/sorbitol-6-/2-deoxyglucose-6-phosphatase: hxpB (JQC75_01845).
  Arachidonate <=> Phosphatidylcholine. Phosphatidylcholine + H2O <=> 1-Acyl-sn-glycero-3-phosphocholine + Arachidonate (R01317, EC 3.1.1.4). Catalysed by phospholipase A1/A2: JQC75_14920.
  Prostaglandin D2 <=> Prostaglandin H2. Prostaglandin H2 <=> Prostaglandin D2 (R02266, EC 5.3.99.2). Catalysed by prostaglandin-H2 D-isomerase / glutathione transferase: JQC75_01870.
  Nicotinamide-beta-riboside <=> Nicotinamide. Nicotinamide-beta-riboside + Orthophosphate <=> Nicotinamide + alpha-D-Ribose 1-phosphate (R02294, EC 2.4.2.1). Catalysed by purine-nucleoside phosphorylase: deoD.
  Nicotinamide-beta-riboside <=> Nicotinamide D-ribonucleotide. Nicotinamide D-ribonucleotide + H2O <=> Nicotinamide-beta-riboside + Orthophosphate (R02323, EC 3.1.3.5). Catalysed by 5'-nucleotidase: JQC75_12225; 5'-nucleotidase: JQC75_10770; 5'/3'-nucleotidase: surE; 5'-nucleotidase / UDP-sugar diphosphatase: JQC75_10335.
  Nicotinamide D-ribonucleotide <=> NAD+. NAD+ + H2O <=> AMP + Nicotinamide D-ribonucleotide (R00103, EC 3.6.1.9). Catalysed by nucleoside triphosphate diphosphatase: mazG.
  Nicotinamide D-ribonucleotide <=> NAD+. ATP + Nicotinamide D-ribonucleotide <=> Diphosphate + NAD+ (R00137, EC 2.7.7.18). Catalysed by nicotinate-nucleotide adenylyltransferase: nadD.
  Nicotinamide D-ribonucleotide <=> Nicotinate D-ribonucleotide. Nicotinamide D-ribonucleotide + H2O <=> Nicotinate D-ribonucleotide + Ammonia (R02322, EC 3.5.1.42). Catalysed by nicotinamide-nucleotide amidase: JQC75_01260.
  Deoxycytidine <=> Deoxyuridine. Deoxycytidine + H2O <=> Deoxyuridine + Ammonia (R02485, EC 3.5.4.5). Catalysed by cytidine deaminase: cdd.
  Deoxyuridine <=> dUMP. ATP + Deoxyuridine <=> ADP + dUMP (R02099, EC 2.7.1.21). Catalysed by thymidine kinase: JQC75_05755.
  Deoxyuridine <=> dUMP. dUMP + H2O <=> Deoxyuridine + Orthophosphate (R02102, EC 3.1.3.5, 3.1.3.89, 3.1.3.-). Catalysed by 5'-nucleotidase: JQC75_12225; 5'-nucleotidase: JQC75_10770; 5'/3'-nucleotidase: surE; 5'-deoxynucleotidase: yfbR; pyrimidine 5'-nucleotidase: yjjG; 5'-nucleotidase / UDP-sugar diphosphatase: JQC75_10335.
  Deoxyuridine <=> Uracil. Deoxyuridine + Orthophosphate <=> Uracil + 2-Deoxy-D-ribose 1-phosphate (R02484, EC 2.4.2.3, 2.4.2.4, 2.4.2.1). Catalysed by uridine phosphorylase: udp; thymidine phosphorylase: deoA; purine-nucleoside phosphorylase: deoD.
  (R)-S-Lactoylglutathione <=> Methylglyoxal. (R)-S-Lactoylglutathione <=> Glutathione + Methylglyoxal (R02530, EC 4.4.1.5). Catalysed by lactoylglutathione lyase: gloA (JQC75_09325), JQC75_12155.
  beta-D-Fructose 6-phosphate <=> alpha-D-Glucose 6-phosphate. alpha-D-Glucose 6-phosphate <=> beta-D-Fructose 6-phosphate (R02740, EC 5.3.1.9). Catalysed by glucose-6-phosphate isomerase: pgi.
  2-Deoxy-D-ribose 1-phosphate <=> 2-Deoxy-D-ribose 5-phosphate (R02749, EC 5.4.2.7). Catalysed by phosphopentomutase: JQC75_04665.
  2-Deoxy-D-ribose 5-phosphate <=> D-Glyceraldehyde 3-phosphate. 2-Deoxy-D-ribose 5-phosphate <=> D-Glyceraldehyde 3-phosphate + Acetaldehyde (R01066, EC 4.1.2.4). Catalysed by deoxyribose-phosphate aldolase: deoC (JQC75_04655).
  3-Oxoacyl-[acyl-carrier protein] <=> (3R)-3-Hydroxyacyl-[acyl-carrier protein]. (3R)-3-Hydroxyacyl-[acyl-carrier protein] + NADP+ <=> 3-Oxoacyl-[acyl-carrier protein] + NADPH + H+ (R02767, EC 1.1.1.100). Catalysed by 3-oxoacyl-[acyl-carrier protein] reductase: JQC75_06780, JQC75_09005, fabG.
  (3R)-3-Hydroxyacyl-[acyl-carrier protein] <=> trans-2,3-Dehydroacyl-[acyl-carrier protein]. (3R)-3-Hydroxyacyl-[acyl-carrier protein] <=> trans-2,3-Dehydroacyl-[acyl-carrier protein] + H2O (R10208, EC 4.2.1.59). Catalysed by 3-hydroxyacyl-[acyl-carrier protein] dehydratase / trans-2-decenoyl-[acyl-carrier protein] isomerase: fabA; 3-hydroxyacyl-[acyl-carrier-protein] dehydratase: fabZ.
  UDP-N-acetylmuramoyl-L-alanine <=> UDP-N-acetylmuramoyl-L-alanyl-D-glutamate. ATP + UDP-N-acetylmuramoyl-L-alanine + D-Glutamate <=> ADP + Orthophosphate + UDP-N-acetylmuramoyl-L-alanyl-D-glutamate (R02783, EC 6.3.2.9). Catalysed by UDP-N-acetylmuramoylalanine--D-glutamate ligase: JQC75_01660.
  UDP-N-acetylmuramoyl-L-alanyl-gamma-D-glutamyl-L-lysine <=> UDPMurNAc(oyl-L-Ala-D-gamma-Glu-L-Lys-D-Ala-D-Ala). ATP + UDP-N-acetylmuramoyl-L-alanyl-gamma-D-glutamyl-L-lysine + D-Alanyl-D-alanine <=> ADP + Orthophosphate + UDPMurNAc(oyl-L-Ala-D-gamma-Glu-L-Lys-D-Ala-D-Ala) (R04573, EC 6.3.2.10). Catalysed by UDP-N-acetylmuramoyl-tripeptide--D-alanyl-D-alanine ligase: murF.
  UDPMurNAc(oyl-L-Ala-D-gamma-Glu-L-Lys-D-Ala-D-Ala) <=> MurAc(oyl-L-Ala-D-gamma-Glu-L-Lys-D-Ala-D-Ala)-diphospho-undecaprenol. UDPMurNAc(oyl-L-Ala-D-gamma-Glu-L-Lys-D-Ala-D-Ala) + di-trans,poly-cis-Undecaprenyl phosphate <=> UMP + MurAc(oyl-L-Ala-D-gamma-Glu-L-Lys-D-Ala-D-Ala)-diphospho-undecaprenol (R05629, EC 2.7.8.13). Catalysed by phospho-N-acetylmuramoyl-pentapeptide-transferase: mraY.
  MurAc(oyl-L-Ala-D-gamma-Glu-L-Lys-D-Ala-D-Ala)-diphospho-undecaprenol <=> Undecaprenyl-diphospho-N-acetylmuramoyl-(N-acetylglucosamine)-L-alanyl-gamma-D-glutamyl-L-lysyl-D-alanyl-D-alanine. MurAc(oyl-L-Ala-D-gamma-Glu-L-Lys-D-Ala-D-Ala)-diphospho-undecaprenol + UDP-N-acetyl-alpha-D-glucosamine <=> Undecaprenyl-diphospho-N-acetylmuramoyl-(N-acetylglucosamine)-L-alanyl-gamma-D-glutamyl-L-lysyl-D-alanyl-D-alanine + UDP (R05662, EC 2.4.1.227). Catalysed by UDP-N-acetylglucosamine--N-acetylmuramyl-(pentapeptide) pyrophosphoryl-undecaprenol N-acetylglucosamine transferase: murG.
  XTP <=> Xanthosine 5'-phosphate. XTP + H2O <=> Xanthosine 5'-phosphate + Diphosphate (R02720, EC 3.6.1.66). Catalysed by XTP/dITP diphosphohydrolase: rdgB.
  Pantetheine <=> Pantetheine 4'-phosphate. ATP + Pantetheine <=> ADP + Pantetheine 4'-phosphate (R02971, EC 2.7.1.33). Catalysed by type I pantothenate kinase: JQC75_00920.
  Leukotriene B4 <=> Leukotriene A4. Leukotriene A4 + H2O <=> Leukotriene B4 (R03057, EC 3.3.2.6). Catalysed by leukotriene-A4 hydrolase: JQC75_05235.
  UDP-N-acetylmuramoyl-L-alanine <=> UDP-N-acetylmuramate. ATP + UDP-N-acetylmuramate + L-Alanine <=> ADP + Orthophosphate + UDP-N-acetylmuramoyl-L-alanine (R03193, EC 6.3.2.8). Catalysed by UDP-N-acetylmuramate--alanine ligase: murC (JQC75_01675).
  O-Acetyl-L-homoserine <=> L-Cystathionine. O-Acetyl-L-homoserine + L-Cysteine <=> L-Cystathionine + Acetate (R03217, EC 2.5.1.48). Catalysed by cystathionine gamma-synthase: metB.
  2',3'-Cyclic AMP <=> 3'-AMP. 2',3'-Cyclic AMP + H2O <=> 3'-AMP (R03537, EC 3.1.4.16). Catalysed by 2',3'-cyclic-nucleotide 2'-phosphodiesterase / 3'-nucleotidase: JQC75_07720.
  3'-AMP <=> Adenosine. 3'-AMP + H2O <=> Adenosine + Orthophosphate (R01562, EC 3.1.3.6). Catalysed by 2',3'-cyclic-nucleotide 2'-phosphodiesterase / 3'-nucleotidase: JQC75_07720; 5'/3'-nucleotidase: surE.
  2',3'-Cyclic UMP <=> 3'-UMP. 2',3'-Cyclic UMP + H2O <=> 3'-UMP (R03538, EC 3.1.4.16). Catalysed by 2',3'-cyclic-nucleotide 2'-phosphodiesterase / 3'-nucleotidase: JQC75_07720.
  3'-UMP <=> Uridine. 3'-UMP + H2O <=> Uridine + Orthophosphate (R01877, EC 3.1.3.6). Catalysed by 2',3'-cyclic-nucleotide 2'-phosphodiesterase / 3'-nucleotidase: JQC75_07720; 5'/3'-nucleotidase: surE.
  Carbamate <=> Carbamoyl phosphate. ATP + Carbamate <=> ADP + Carbamoyl phosphate (R01395, EC 6.3.5.5). Catalysed by carbamoyl-phosphate synthase large subunit: carB; carbamoyl-phosphate synthase small subunit: carA.
  L-Selenocysteine <=> L-Alanine + Hydrogen selenide. L-Selenocysteine + Reduced acceptor <=> Hydrogen selenide + L-Alanine + Acceptor (R03599, EC 4.4.1.16). Catalysed by cysteine desulfurase / selenocysteine lyase: JQC75_14380.
  Hydrogen selenide <=> Selenophosphoric acid. ATP + Hydrogen selenide + H2O <=> AMP + Selenophosphoric acid + Orthophosphate (R03595, EC 2.7.9.3). Catalysed by selenide, water dikinase: selD (JQC75_00850).
  Linoleate <=> Phosphatidylcholine. Phosphatidylcholine + H2O <=> 1-Acyl-sn-glycero-3-phosphocholine + Linoleate (R07064, EC 3.1.1.4). Catalysed by phospholipase A1/A2: JQC75_14920.
  Glutaminyl-tRNA <=> L-Glutamine. ATP + L-Glutamine + tRNA(Gln) <=> AMP + Diphosphate + Glutaminyl-tRNA (R03652, EC 6.1.1.18). Catalysed by glutaminyl-tRNA synthetase: glnS (JQC75_05975).
  Phylloquinone <=> Phylloquinol. Phylloquinone + NADH + H+ <=> Phylloquinol + NAD+ (R03816, EC 1.6.5.2). Catalysed by NAD(P)H dehydrogenase (quinone): JQC75_14155; NAD(P)H dehydrogenase (quinone): JQC75_18260.
  2',3'-Cyclic CMP <=> 3'-CMP. 2',3'-Cyclic CMP + H2O <=> 3'-CMP (R03929, EC 3.1.4.16). Catalysed by 2',3'-cyclic-nucleotide 2'-phosphodiesterase / 3'-nucleotidase: JQC75_07720.
  3'-CMP <=> Cytidine. 3'-CMP + H2O <=> Cytidine + Orthophosphate (R02370, EC 3.1.3.6). Catalysed by 2',3'-cyclic-nucleotide 2'-phosphodiesterase / 3'-nucleotidase: JQC75_07720; 5'/3'-nucleotidase: surE.
  3-Hydroxyisovaleryl-CoA <=> 3-Methylcrotonyl-CoA. 3-Hydroxyisovaleryl-CoA <=> 3-Methylcrotonyl-CoA + H2O (R04137, EC 4.2.1.17). Catalysed by 3-hydroxyacyl-CoA dehydrogenase / enoyl-CoA hydratase / 3-hydroxybutyryl-CoA epimerase: fadJ; 3-hydroxyacyl-CoA dehydrogenase / enoyl-CoA hydratase / 3-hydroxybutyryl-CoA epimerase / enoyl-CoA isomerase: fadB.
  Globoside <=> alpha-D-Galactosyl-(1->4)-beta-D-galactosyl-(1->4)-beta-D-glucosyl-(1<->1)-ceramide. alpha-D-Galactosyl-(1->4)-beta-D-galactosyl-(1->4)-beta-D-glucosyl-(1<->1)-ceramide + N-Acetyl-D-galactosamine <=> Globoside + H2O (R04184, EC 3.2.1.52). Catalysed by hexosaminidase: JQC75_04490.
  (2S,3S)-3-Hydroxy-2-methylbutanoyl-CoA <=> 2-Methylacetoacetyl-CoA. (2S,3S)-3-Hydroxy-2-methylbutanoyl-CoA + NAD+ <=> 2-Methylacetoacetyl-CoA + NADH + H+ (R04203, EC 1.1.1.35). Catalysed by 3-hydroxyacyl-CoA dehydrogenase / enoyl-CoA hydratase / 3-hydroxybutyryl-CoA epimerase: fadJ; 3-hydroxyacyl-CoA dehydrogenase / enoyl-CoA hydratase / 3-hydroxybutyryl-CoA epimerase / enoyl-CoA isomerase: fadB.
  (2S,3S)-3-Hydroxy-2-methylbutanoyl-CoA <=> 2-Methylbut-2-enoyl-CoA. (2S,3S)-3-Hydroxy-2-methylbutanoyl-CoA <=> 2-Methylbut-2-enoyl-CoA + H2O (R04204, EC 4.2.1.17). Catalysed by 3-hydroxyacyl-CoA dehydrogenase / enoyl-CoA hydratase / 3-hydroxybutyryl-CoA epimerase: fadJ; 3-hydroxyacyl-CoA dehydrogenase / enoyl-CoA hydratase / 3-hydroxybutyryl-CoA epimerase / enoyl-CoA isomerase: fadB.
  N-Acetyl-D-galactosaminyl-(N-acetylneuraminyl)-D-galactosyl-D-glucosylceramide <=> GM3. N-Acetyl-D-galactosaminyl-(N-acetylneuraminyl)-D-galactosyl-D-glucosylceramide + H2O <=> GM3 + N-Acetyl-D-galactosamine (R04586, EC 3.2.1.52). Catalysed by hexosaminidase: JQC75_04490.
  L-Selenocysteine <=> L-Selenocystathionine. O-Phosphorylhomoserine + L-Selenocysteine <=> L-Selenocystathionine + Orthophosphate (R04944, EC 2.5.1.48). Catalysed by cystathionine gamma-synthase: metB.
  L-Selenocystathionine <=> Selenohomocysteine. L-Selenocystathionine + H2O <=> Selenohomocysteine + Ammonia + Pyruvate (R04941, EC 4.4.1.13). Catalysed by cysteine-S-conjugate beta-lyase: JQC75_10270.
  Selenohomocysteine <=> L-Selenomethionine. Selenohomocysteine + 5-Methyltetrahydropteroyltri-L-glutamate <=> L-Selenomethionine + Tetrahydropteroyltri-L-glutamate (R09365, EC 2.1.1.13, 2.1.1.14). Catalysed by 5-methyltetrahydrofolate--homocysteine methyltransferase: metH; 5-methyltetrahydropteroyltriglutamate--homocysteine methyltransferase: metE.
  L-Selenomethionine <=> Methaneselenol. L-Selenomethionine + H2O <=> Methaneselenol + Ammonia + 2-Oxobutanoate (R04770, EC 4.4.1.11). Catalysed by methionine-gamma-lyase: JQC75_06120.
  L-Selenomethionine <=> Selenomethionyl-tRNA(Met). ATP + L-Selenomethionine + tRNA(Met) <=> AMP + Diphosphate + Selenomethionyl-tRNA(Met) (R04773, EC 6.1.1.10). Catalysed by methionyl-tRNA synthetase: metG (JQC75_10475).
  L-Selenocysteine <=> L-Selenocystathionine. O-Succinyl-L-homoserine + L-Selenocysteine <=> L-Selenocystathionine + Succinate (R04946, EC 2.5.1.48). Catalysed by cystathionine gamma-synthase: metB.
  GA2 <=> Lactosylceramide. GA2 + H2O <=> Lactosylceramide + N-Acetyl-D-galactosamine (R03492, EC 3.2.1.52). Catalysed by hexosaminidase: JQC75_04490.
  2',3'-Cyclic GMP <=> Guanosine 3'-phosphate. 2',3'-Cyclic GMP + H2O <=> Guanosine 3'-phosphate (R05135, EC 3.1.4.16). Catalysed by 2',3'-cyclic-nucleotide 2'-phosphodiesterase / 3'-nucleotidase: JQC75_07720.
  Guanosine 3'-phosphate <=> Guanosine. Guanosine 3'-phosphate + H2O <=> Guanosine + Orthophosphate (R02148, EC 3.1.3.6). Catalysed by 2',3'-cyclic-nucleotide 2'-phosphodiesterase / 3'-nucleotidase: JQC75_07720; 5'/3'-nucleotidase: surE.
  trans-3-Chloroallyl aldehyde <=> trans-3-Chloro-2-propene-1-ol. trans-3-Chloro-2-propene-1-ol + NAD+ <=> trans-3-Chloroallyl aldehyde + NADH + H+ (R05233, EC 1.1.1.1). Catalysed by S-(hydroxymethyl)glutathione dehydrogenase / alcohol dehydrogenase: JQC75_18825; acetaldehyde dehydrogenase / alcohol dehydrogenase: adhE; alcohol dehydrogenase: yiaY.
  cis-3-Chloroallyl aldehyde <=> cis-3-Chloro-2-propene-1-ol. cis-3-Chloro-2-propene-1-ol + NAD+ <=> cis-3-Chloroallyl aldehyde + NADH + H+ (R05234, EC 1.1.1.1). Catalysed by S-(hydroxymethyl)glutathione dehydrogenase / alcohol dehydrogenase: JQC75_18825; acetaldehyde dehydrogenase / alcohol dehydrogenase: adhE; alcohol dehydrogenase: yiaY.
  cis-2-Chloro-4-carboxymethylenebut-2-en-1,4-olide <=> 2-Chloromaleylacetate. cis-2-Chloro-4-carboxymethylenebut-2-en-1,4-olide + H2O <=> 2-Chloromaleylacetate (R05511, EC 3.1.1.45). Catalysed by carboxymethylenebutenolidase: JQC75_02845.
  Reduced riboflavin <=> Riboflavin. Reduced riboflavin + NADP+ <=> Riboflavin + NADPH + H+ (R05707, EC 1.5.1.41). Catalysed by NAD(P)H-flavin reductase: fre.
  L-Allothreonine <=> Glycine. L-Allothreonine <=> Glycine + Acetaldehyde (R06171, EC 4.1.2.48). Catalysed by threonine aldolase: ltaE.
  1-(1-Alkenyl)-sn-glycero-3-phosphoethanolamine <=> O-1-Alk-1-enyl-2-acyl-sn-glycero-3-phosphoethanolamine. O-1-Alk-1-enyl-2-acyl-sn-glycero-3-phosphoethanolamine + H2O <=> 1-(1-Alkenyl)-sn-glycero-3-phosphoethanolamine + Carboxylate (R07379, EC 3.1.1.4). Catalysed by phospholipase A1/A2: JQC75_14920.
  4-Fluoromuconolactone <=> 2-Maleylacetate. 4-Fluoromuconolactone + H2O <=> 2-Maleylacetate + Hydrofluoric acid (R08121, EC 3.1.1.45). Catalysed by carboxymethylenebutenolidase: JQC75_02845.
  Reduced riboflavin <=> Riboflavin. Reduced riboflavin + NAD+ <=> Riboflavin + NADH + H+ (R09750, EC 1.5.1.41). Catalysed by NAD(P)H-flavin reductase: fre.
  Linamarin <=> Acetone cyanohydrin. Linamarin + H2O <=> Acetone cyanohydrin + beta-D-Glucose (R10040, EC 3.2.1.21). Catalysed by beta-glucosidase: JQC75_06890; beta-glucosidase: JQC75_06880.
  (S)-2-Aminobutanoate <=> 2-Oxobutanoate. (S)-2-Aminobutanoate + 2-Oxoglutarate <=> 2-Oxobutanoate + L-Glutamate (R10991, EC 2.6.1.42). Catalysed by branched-chain amino acid aminotransferase: JQC75_16965.
  (S)-2-Aminobutanoate <=> gamma-L-Glutamyl-L-2-aminobutyrate. ATP + L-Glutamate + (S)-2-Aminobutanoate <=> ADP + Orthophosphate + gamma-L-Glutamyl-L-2-aminobutyrate (R10993, EC 6.3.2.2). Catalysed by glutamate---cysteine ligase: JQC75_05140.
  gamma-L-Glutamyl-L-2-aminobutyrate <=> Ophthalmate. ATP + gamma-L-Glutamyl-L-2-aminobutyrate + Glycine <=> ADP + Orthophosphate + Ophthalmate (R10994, EC 6.3.2.3). Catalysed by glutathione synthase: gshB.
  H. pylori KDO2-lipid IVA <=> Stearoyl-KDO2-lipid IVA. Octadecanoyl-[acyl-carrier protein] + H. pylori KDO2-lipid IVA <=> Stearoyl-KDO2-lipid IVA + Acyl-carrier protein (R12193, EC 2.3.1.-). Catalysed by Kdo2-lipid IVA lauroyltransferase/acyltransferase: lpxL.
  Acyl-[acyl-carrier protein] <=> Acyl phosphate. Acyl-[acyl-carrier protein] + Orthophosphate <=> Acyl phosphate + Acyl-carrier protein (R12240, EC 2.3.1.274). Catalysed by phosphate acyltransferase: plsX (JQC75_10140).
  Daidzin <=> Daidzein. Daidzin + H2O <=> Daidzein + beta-D-Glucose (R13051, EC 3.2.1.21). Catalysed by beta-glucosidase: JQC75_06890; beta-glucosidase: JQC75_06880.
  Acyl-[acyl-carrier protein] + Malonyl-[acyl-carrier protein] <=> 3-Oxoacyl-[acyl-carrier protein] + CO2 + Acyl-carrier protein (R02768, EC 2.3.1.179, 2.3.1.41). Catalysed by 3-oxoacyl-[acyl-carrier-protein] synthase I: fabB, JQC75_17435; 3-oxoacyl-[acyl-carrier-protein] synthase II: fabF, JQC75_17450.

## Other genes on the map
  ccoN (JQC75_09040): cytochrome-c oxidase, cbb3-type subunit I [K00404; EC 7.1.1.9]
  ccoO (JQC75_09045): cytochrome-c oxidase, cbb3-type subunit II [K00405]
  ccoP (JQC75_09055): cytochrome-c oxidase, cbb3-type subunit III [K00406]
  JQC75_09050: cbb3-type cytochrome c oxidase subunit 3 [K00407]
  petA (JQC75_15510): ubiquinol-cytochrome c reductase iron-sulfur subunit [K00411; EC 7.1.1.8]
  JQC75_15505: cytochrome bc complex cytochrome b subunit [K00412]
  JQC75_15500: cytochrome c1 [K00413]
  cydX (JQC75_12120): cytochrome bd-I oxidase subunit CydX [K00424; EC 7.1.1.7]
  JQC75_00855: fatty acid desaturase [K00507; EC 1.14.19.1]
  atpB (JQC75_18780): F0F1 ATP synthase subunit A [K02108]
  atpF (JQC75_18770): F0F1 ATP synthase subunit B [K02109]
  atpE (JQC75_18775): F0F1 ATP synthase subunit C [K02110]
  atpA (JQC75_18760): F0F1 ATP synthase subunit alpha [K02111; EC 7.1.2.2, 7.2.2.1]
  atpD (JQC75_18750): F0F1 ATP synthase subunit beta [K02112; EC 7.1.2.2, 7.2.2.1]
  atpH (JQC75_18765): F0F1 ATP synthase subunit delta [K02113]
  atpC (JQC75_18745): F0F1 ATP synthase subunit epsilon [K02114]
  atpG (JQC75_18755): F0F1 ATP synthase subunit gamma [K02115]
  JQC75_17930: cytochrome c oxidase assembly protein [K02258]
  ctaD (JQC75_17925): cytochrome c oxidase subunit I [K02274; EC 7.1.1.9]
  coxB (JQC75_17920): cytochrome c oxidase subunit II [K02275; EC 7.1.1.9]
  JQC75_17935: cytochrome c oxidase subunit 3 [K02276; EC 7.1.1.9]
  torC (JQC75_04730): pentaheme c-type cytochrome TorC [K03532]
  torD (JQC75_04720): molecular chaperone TorD [K03533]
  JQC75_01640: peptidoglycan glycosyltransferase FtsI [K03587; EC 3.4.16.4]
  mtgA (JQC75_03385): monofunctional biosynthetic peptidoglycan transglycosylase [K03814; EC 2.4.99.28]
  JQC75_04455: NAD(P)/FAD-dependent oxidoreductase [K03885; EC 1.6.5.9]
  mrcB (JQC75_15265): penicillin-binding protein 1B [K05365; EC 2.4.99.28, 3.4.16.4]
  JQC75_17345: PBP1A family penicillin-binding protein [K05366; EC 2.4.99.28, 3.4.16.4]
  mrdA (JQC75_13450): penicillin-binding protein 2 [K05515; EC 3.4.16.4]
  JQC75_13470: serine hydrolase [K07258; EC 3.4.16.4]
  dacB (JQC75_08695): D-alanyl-D-alanine carboxypeptidase/D-alanyl-D-alanine-endopeptidase [K07259; EC 3.4.16.4, 3.4.21.-]
  JQC75_04785: SCP2 sterol-binding domain-containing protein [K24843]

## Modules complete in this genome
  Valine/isoleucine biosynthesis, pyruvate => valine / 2-oxobutanoate => isoleucine (M00019)
  Serine biosynthesis, glycerate-3P => serine (M00020)
  Cysteine biosynthesis, serine => cysteine (M00021)
  Shikimate pathway, phosphoenolpyruvate + erythrose-4P => chorismate (M00022)
  Tryptophan biosynthesis, chorismate => tryptophan (M00023)
  Phenylalanine biosynthesis, chorismate => phenylpyruvate => phenylalanine (M00024)
  Tyrosine biosynthesis, chorismate => HPP => tyrosine (M00025)
  Riboflavin biosynthesis, plants and bacteria, GTP => riboflavin/FMN/FAD (M00125)
  Tetrahydrofolate biosynthesis, GTP => THF (M00126)
  Histidine biosynthesis, PRPP => histidine (M00026)
  Ornithine biosynthesis, glutamate => ornithine (M00028)
  Thiamine biosynthesis, prokaryotes, AIR (+ DXP/tyrosine) => TMP/TPP (M00127)
  De novo purine biosynthesis, PRPP + glutamine => IMP (M00048)
  Adenine ribonucleotide biosynthesis, IMP => ADP,ATP (M00049)
  Guanine ribonucleotide biosynthesis, IMP => GDP,GTP (M00050)
  Pyrimidine ribonucleotide biosynthesis, UMP => UDP/UTP,CDP/CTP (M00052)
  Cytochrome c oxidase, cbb3-type (M00156)
  Deoxyribonucleotide biosynthesis, ADP/GDP/CDP/UDP => dATP/dGTP/dCTP/dUTP (M00053)
  Leucine degradation, leucine => acetoacetate + acetyl-CoA (M00036)
  beta-Oxidation, acyl-CoA synthesis (M00086)
  KDO2-lipid A biosynthesis, Raetz pathway, LpxL-LpxM type (M00060)
  CMP-KDO biosynthesis, ribulose-5P => CMP-KDO (M00063)
  C1-unit interconversion, prokaryotes (M00140)
  Cytochrome bd ubiquinol oxidase (M00153)
  Tyrosine degradation, tyrosine => homogentisate (M00044)
  Histidine degradation, histidine => N-formiminoglutamate => glutamate (M00045)
  Succinate dehydrogenase, prokaryotes (M00149)
  Citrate cycle, first carbon oxidation, oxaloacetate => 2-oxoglutarate (M00010)
  Citrate cycle, second carbon oxidation, 2-oxoglutarate => oxaloacetate (M00011)
  Glyoxylate cycle (M00012)
  Glycolysis, core module involving three-carbon compounds (M00002)
  Gluconeogenesis, oxaloacetate => fructose-6P (M00003)
  Pentose phosphate pathway (Pentose phosphate cycle) (M00004)
  PRPP biosynthesis, ribose-5P => PRPP (M00005)
  Pentose phosphate pathway, oxidative phase, glucose-6P => ribulose-5P (M00006)
  NAD biosynthesis, aspartate => quinolinate => NAD (M00115)
  Menaquinone biosynthesis, chorismate (+ polyprenyl-PP) => menaquinol (M00116)
  Ubiquinone biosynthesis, prokaryotes, chorismate (+ polyprenyl-PP) => ubiquinol (M00117)
  Glutathione biosynthesis, glutamate => glutathione (M00118)
  Pentose phosphate pathway, non-oxidative phase, fructose-6P => ribose-5P (M00007)
  Entner-Doudoroff pathway, glucose-6P => glyceraldehyde-3P + pyruvate (M00008)
  Citrate cycle (TCA cycle, Krebs cycle) (M00009)
  Proline biosynthesis, glutamate => proline (M00015)
  Lysine biosynthesis, succinyl-DAP pathway, aspartate => lysine (M00016)
  Methionine biosynthesis, aspartate => homoserine => methionine (M00017)
  Threonine biosynthesis, aspartate => homoserine => threonine (M00018)
  Coenzyme A biosynthesis, pantothenate => CoA (M00120)
  Heme biosynthesis, plants and bacteria, glutamate => heme (M00121)
  Cobalamin biosynthesis, cobyrinate a,c-diamide => cobalamin (M00122)
  Biotin biosynthesis, pimeloyl-ACP/CoA => biotin (M00123)
  Pyridoxal phosphate biosynthesis, erythrose-4P => pyridoxal-P (M00124)
  Assimilatory sulfate reduction, sulfate => H2S (M00176)
  Cytochrome bc1 complex respiratory unit (M00151)
  Cytochrome c oxidase, prokaryotes (M00155)
  Glycine cleavage system (M00621)
  Isoleucine biosynthesis, threonine => 2-oxobutanoate => isoleucine (M00570)
  F-type ATPase, prokaryotes and chloroplasts (M00157)
  Phosphate acetyltransferase-acetate kinase pathway, acetyl-CoA => acetate (M00579)
  Leucine biosynthesis, 2-oxoisovalerate => 2-oxoisocaproate (M00432)
  Fatty acid biosynthesis, elongation (M00083)
  CAM (Crassulacean acid metabolism), dark (M00168)
  Pyruvate oxidation, pyruvate => acetyl-CoA (M00307)
  beta-Oxidation (M00087)
  Phosphatidylethanolamine (PE) biosynthesis, PA => PS => PE (M00093)
  Arginine biosynthesis, ornithine => arginine (M00844)
  Glycogen degradation, glycogen => glucose-6P (M00855)
  dTDP-L-Rha biosynthesis, Glc-1P => dTDP-L-Rha (M00793)
  Glycogen biosynthesis, glucose-1P => glycogen/starch (M00854)
  Lipoic acid biosynthesis, plants and bacteria, octanoyl-ACP => dihydrolipoyl-E2/H (M00881)
  Molybdenum cofactor biosynthesis, GTP => molybdenum cofactor (M00880)
  Pyrimidine deoxyribonucleotide biosynthesis, UDP => dTTP (M00938)
  Hydroxyproline degradation, trans-4-hydroxy-L-proline => 2-oxoglutarate (M00948)
  Proline degradation, proline => glutamate (M00970)
  UDP-GlcNAc biosynthesis, prokaryotes, Fru-6P => UDP-GlcNAc (M00909)
  Ubiquinone biosynthesis, O2-independent, prokaryotes, chorismate (+ polyprenyl-PP) => ubiquinol (M00989)
  UDP-MurNAc biosynthesis, Fru-6P => UDP-MurNAc (M00995)
  UDP-MurNAc biosynthesis, anhMurNAc => UDP-MurNAc (M00996)
  Methylcitrate cycle (M00982)

## Related pathways
  Glycolysis / Gluconeogenesis; Citrate cycle (TCA cycle); Pentose phosphate pathway; Pentose and glucuronate interconversions; Fructose and mannose metabolism; Galactose metabolism; Ascorbate and aldarate metabolism; Fatty acid biosynthesis; Fatty acid degradation; Ubiquinone and other terpenoid-quinone biosynthesis; Oxidative phosphorylation; Arginine biosynthesis; Purine metabolism; Pyrimidine metabolism; Alanine, aspartate and glutamate metabolism; Glycine, serine and threonine metabolism; Monobactam biosynthesis; Cysteine and methionine metabolism; Valine, leucine and isoleucine degradation; Valine, leucine and isoleucine biosynthesis; Lysine biosynthesis; Lysine degradation; Penicillin and cephalosporin biosynthesis; Arginine and proline metabolism; Carbapenem biosynthesis; Histidine metabolism; Tyrosine metabolism; Phenylalanine metabolism; Chlorocyclohexane and chlorobenzene degradation; Benzoate degradation; Fluorobenzoate degradation; Tryptophan metabolism; Phenylalanine, tyrosine and tryptophan biosynthesis; Novobiocin biosynthesis; beta-Alanine metabolism; Taurine and hypotaurine metabolism; Selenocompound metabolism; Cyanoamino acid metabolism; D-Amino acid metabolism; Glutathione metabolism; Starch and sucrose metabolism; Other glycan degradation; Amino sugar and nucleotide sugar metabolism; Streptomycin biosynthesis; Polyketide sugar unit biosynthesis; Acarbose and validamycin biosynthesis; Lipopolysaccharide biosynthesis; O-Antigen nucleotide sugar biosynthesis; Exopolysaccharide biosynthesis; Peptidoglycan biosynthesis; Teichoic acid biosynthesis; Glycerolipid metabolism; Inositol phosphate metabolism; Glycerophospholipid metabolism; Ether lipid metabolism; Arachidonic acid metabolism; alpha-Linolenic acid metabolism; Sphingolipid metabolism; Pyruvate metabolism; Toluene degradation; Chloroalkane and chloroalkene degradation; Naphthalene degradation; Aminobenzoate degradation; Glyoxylate and dicarboxylate metabolism; Nitrotoluene degradation; Propanoate metabolism; Styrene degradation; Butanoate metabolism; C5-Branched dibasic acid metabolism; One carbon pool by folate; Methane metabolism; Thiamine metabolism; Riboflavin metabolism; Vitamin B6 metabolism; Nicotinate and nicotinamide metabolism; Pantothenate and CoA biosynthesis; Biotin metabolism; Lipoic acid metabolism; Folate biosynthesis; Porphyrin metabolism; Terpenoid backbone biosynthesis; Limonene degradation; Pinene, camphor and geraniol degradation; Nitrogen metabolism; Sulfur metabolism; Caprolactam degradation; Degradation of flavonoids; Biosynthesis of various plant secondary metabolites; Biosynthesis of unsaturated fatty acids
